Nitrogen metabolism in Pseudomonas aeruginosa PAO1
Subsystem of pair10_40-400GAP (csiro/PLUM), a genome-scale metabolic model of Pseudomonas aeruginosa PAO1. It holds 4 reactions and 6 genes.
The model file names no subsystems; reactions are grouped by the subsystem or pathway that their identifiers have in BiGG, VMH, KEGG or MetaCyc, so a group may be only a fragment of its pathway.

1. allantoinase, EC 3.5.2.5
   Allantoin + H2O => Allantoate + H+  (cytosol)

2. Cyanate aminohydrolase, EC 4.2.1.104
   Cyanate + 3 H+ + Bicarbonate => 2 CO2 + Ammonium  (cytosol)
   Genes: cynS

3. nitrite reductase (NO forming)
   Ferrocytochrome c + 2 H+ + Nitrite => Ferricytochrome c + H2O + Nitric oxide  (cytosol)
   Genes: nirF and nirJ and nirL and nirS

4. Ureidoglycolate hydrolase, EC 3.5.1.116, 3.5.3.19
   H2O + 2 H+ + (-)-Ureidoglycolate => CO2 + Glyoxylate + 2 Ammonium  (cytosol)
   Genes: PA1514

Genes: cynS, nirF, nirJ, nirL, nirS, PA1514